Riboflavin metabolism in Haemophilus influenzae
Subsystem of 727.532 (emmamglass/ProbioticsAndWomensHealth), a genome-scale metabolic model of Haemophilus influenzae. It holds 10 reactions and 10 genes.
The model file names no subsystems; reactions are grouped by the subsystem or pathway that their identifiers have in BiGG, VMH, KEGG or MetaCyc, so a group may be only a fragment of its pathway.
Gene identifiers with a prefix, such as hif:HIBPF_15470, appear to be sequence matches in KEGG and can belong to other species.

- D-Ribulose5-phosphate => 3-4-dihydroxy-2-butanone4-phosphate + Formate + H+ in the cytosol. 3,4-Dihydroxy-2-butanone 4-phosphate synthase (EC 4.1.99.12), encoded by hif:HIBPF_15470.
- 4--1-D-Ribitylamino-5-aminouracil + 3-4-dihydroxy-2-butanone4-phosphate => 6-7-Dimethyl-8--1-D-ribityllumazine + 2 H2O + Phosphate + H+ in the cytosol. 5-amino-6-(D-ribitylamino)uracil butanedionetransferase (EC 2.5.1.78), encoded by hit:NTHI1616.
- H+ + 2 6-7-Dimethyl-8--1-D-ribityllumazine => Riboflavin + 4--1-D-Ribitylamino-5-aminouracil in the cytosol. 6,7-Dimethyl-8-(1-D-ribityl)lumazine:6,7-dimethyl-8-(1-D-ribityl) (EC 2.5.1.9), encoded by hiw:NTHI477_00482.
- ATP + Riboflavin <=> ADP + FMN in the cytosol. ATP:riboflavin 5'-phosphotransferase (EC 2.7.1.26), encoded by hiu:HIB_11020 or sbr:SY1_23010.
- H2O + FMN => Riboflavin + Phosphate + H+ in the cytosol. Fmn Hydrolase (EC 3.1.3.-, 3.1.3.102, 3.1.3.2), encoded by hit:NTHI0623.
- ATP + FMN => PPi + FAD in the cytosol. ATP:FMN adenylyltransferase (EC 2.7.7.2), encoded by hiu:HIB_11020 or sbr:SY1_23010.
- 3 H2O + GTP => 2,5-Diamino-6-(5'-phosphoribosylamino)-4-pyrimidineone + PPi + Formate + 3 H+ in the cytosol. GTP 7,8-8,9-dihydrolase (diphosphate-forming) (EC 3.5.4.25), encoded by hin:HI0212.
- H2O + H+ + 2,5-Diamino-6-(5'-phosphoribosylamino)-4-pyrimidineone => 5-Amino-6--5-phosphoribosylaminouracil + NH3 in the cytosol. 2,5-Diamino-6-hydroxy-4-(5-phosphoribosylamino)-pyrimidine 2-aminohydrolase (EC 3.5.4.26), encoded by hiw:NTHI477_00764.
- NADP + 5-Amino-6--5-phosphoribitylaminouracil <=> NADPH + H+ + 5-Amino-6--5-phosphoribosylaminouracil in the cytosol. 5-Amino-6-(5-Phosphoribitylamino)Uracil:Nadp+ 1'-Oxidoreductase (EC 1.1.1.193), encoded by hiw:NTHI477_00764.
- 5-Amino-6--5-phosphoribitylaminouracil + H2O => 4--1-D-Ribitylamino-5-aminouracil + Phosphate in the cytosol. 5-amino-6-(5-phosphoribitylamino)uracil phosphatase (EC 3.1.3.-, 3.1.3.104), encoded by fpd:CTM68_09610 or tab:CIG75_05160.